One subsystem of 887325.3 (emmamglass/ProbioticsAndWomensHealth), a genome-scale metabolic model of Lachnoanaerobaculum saburreum DSM 3986: 9 reactions and 9 genes.
The model file names no subsystems; reactions are grouped by the subsystem or pathway that their identifiers have in BiGG, VMH, KEGG or MetaCyc, so a group may be only a fragment of its pathway.
The model names genes by KEGG entries, such as lua:D4A81_07655. These are probably homologs, not this organism's own genes.

reaction | equation | compartment | EC | gene rule | PMID
5-fluorouridine:phosphate alpha-D-ribosyltransferase | 5-FU + Ribose 1-phosphate → 5-Fluorouridine + Phosphate | cytosol | 2.4.2.3 | lua:D4A81_07655 | -
ATP:5-fluorouridine 5'-phosphotransferase | ATP + 5-Fluorouridine ⇌ 5-Fluorouridine monophosphate + ADP + H+ | cytosol | 2.7.1.48 | lua:D4A81_07430 | -
6-Methylthiopurine 5'-Monophosphate Ribonucleotide:Diphosphate Phospho-D-Ribosyltransferase | 6-Methylmercaptopurine + PRPP ⇌ 6-Methylthioinosine-5'-monophosphate + PPi + H+ | cytosol | 2.4.2.8 | lua:D4A81_01140 | -
6-Thioinosine 5'-Monophosphate:Diphosphate Phospho-D-Ribosyltransferase | Mercaptopurine + PRPP ⇌ 6-Thioinosine 5'-monophosphate + PPi + H+ | cytosol | 2.4.2.8 | lua:D4A81_01140 | -
6-thioinosine 5'-monophosphate:NAD+ oxidoreductase | H2O + NAD + 6-Thioinosine 5'-monophosphate ⇌ 6-Thioxanthine 5'-monophosphate + NADH + H+ | cytosol | 1.1.1.205 | ncl:C5F47_08225 or lua:D4A81_03070 | -
6-Thioxanthine 5'-Monophosphate:L-Glutamine Amido-Ligase (Amp-Forming) | H2O + ATP + L-Glutamine + 6-Thioxanthine 5'-monophosphate ⇌ 6-Thioguanosine monophosphate + PPi + AMP + L-Glutamate + 3 H+ | cytosol | 6.3.5.2 | lua:D4A81_09690 | -
6-Thioguanosine Monophosphate:Diphosphate Phospho-D-Ribosyltransferase | Thioguanine + PRPP ⇌ 6-Thioguanosine monophosphate + PPi + H+ | cytosol | 2.4.2.8 | lua:D4A81_01140 | -
5'-deoxy-5-fluorocytidine aminohydrolase | 5'-Deoxy-5-fluorocytidine + H2O + H+ ⇌ Doxifluridine + NH3 | cytosol | 3.5.4.5 | dau:Daud_2046 or lua:D4A81_06790 | -
5,6-dihydro-5-fluorouracil amidohydrolase | 5-Fluorodihydrouracil + H2O ⇌ 2-Fluoro-3-ureidopropionic acid + H+ | cytosol | 3.5.2.2 | lua:D4A81_10545 | -

Subsystem: Drug metabolism - other enzymes